NAD Metabolism in an organism or community that the file does not name
Subsystem of SRR9220542.asm1 (Gibbons-Lab/2021_microbiome_course_data), a genome-scale metabolic model of an organism or community that the file does not name. It holds 6 reactions and 7 genes.
The model file names no subsystems; reactions are grouped by the subsystem or pathway that their identifiers have in BiGG, VMH, KEGG or MetaCyc, so a group may be only a fragment of its pathway.

reaction | equation | compartment | EC | gene rule | PMID
Deamino-NAD+ nucleotidohydrolase | Deamino-NAD+ + H2O -> AMP + 2 H+ + Nicotinate D-ribonucleotide | cytosol | 3.6.1.22, 3.6.1.9 | k141_144_17 | -
5'-nucleotidase | H2O + Nicotinate D-ribonucleotide -> Nicotinate D-ribonucleoside + Phosphate | cytosol | 3.1.3.-, 3.1.3.5 | k141_133_90 or k141_172_3 or k141_4_46 | -
Nicotinate-mononucleotide adenylyltransferase | ATP + Deamino-NAD+ + L-Glutamine + H2O -> AMP + L-Glutamate + H+ + NAD+ + Diphosphate | cytosol | 6.3.5.1 | k141_54_48 | -
Nicotinamide ribonucleotide phosphohydrolase | H2O + NMN -> Phosphate + N Ribosylnicotinamide | cytosol | 3.1.3.-, 3.1.3.5 | k141_133_90 or k141_172_3 or k141_4_46 | -
Purine nucleoside phosphorylase | Phosphate + N Ribosylnicotinamide <-> H+ + Nicotinamide + Alpha-D-Ribose 1-phosphate | cytosol | 2.4.2.1 | k141_135_28 or k141_302_4 | -
Nucleotide phosphatase | H+ + Nicotinate + Alpha-D-Ribose 1-phosphate -> Nicotinate D-ribonucleoside + Phosphate | cytosol | 2.4.2.1 | k141_302_4 | -

Genes: k141_144_17, k141_54_48, k141_133_90, k141_172_3, k141_4_46, k141_302_4, k141_135_28